# Nucleotide metabolism - Pandoraea sp. XY-2
KEGG pathway pand01232
Organism: Pandoraea sp. XY-2 (Prokaryotes > Bacteria > Betaproteobacteria > Pandoraea)
Derived from the reference map by orthology, which does not show that the pathway is active here.
Class: Pathway map

Guanine ribonucleotide biosynthesis, IMP => GDP,GTP (module M00050, complete in this genome)
1. IMP => Xanthosine 5'-phosphate. IMP + NAD+ + H2O <=> Xanthosine 5'-phosphate + NADH + H+ (R01130, EC 1.1.1.205). Catalysed by IMP dehydrogenase: DRB87_10270.
2. Xanthosine 5'-phosphate => GMP. ATP + Xanthosine 5'-phosphate + Ammonia <=> AMP + Diphosphate + GMP (R01230, EC 6.3.5.2). Catalysed by GMP synthase (glutamine-hydrolysing): DRB87_10285. Alternatively: ATP + Xanthosine 5'-phosphate + L-Glutamine + H2O <=> AMP + Diphosphate + GMP + L-Glutamate (R01231, EC 6.3.5.2). Catalysed by GMP synthase (glutamine-hydrolysing): DRB87_10285.
3. GMP <=> GDP. ATP + GMP <=> ADP + GDP (R00332, EC 2.7.4.8). Catalysed by guanylate kinase: DRB87_13970.
4. GDP <=> GTP. ATP + GDP <=> ADP + GTP (R00330, EC 2.7.4.6). Catalysed by nucleoside-diphosphate kinase: DRB87_09060.

Adenine ribonucleotide biosynthesis, IMP => ADP,ATP (module M00049, complete in this genome)
1. IMP => N6-(1,2-Dicarboxyethyl)-AMP. GTP + IMP + L-Aspartate <=> GDP + Orthophosphate + N6-(1,2-Dicarboxyethyl)-AMP (R01135, EC 6.3.4.4). Catalysed by adenylosuccinate synthase: DRB87_03790, DRB87_09130.
2. N6-(1,2-Dicarboxyethyl)-AMP => AMP. N6-(1,2-Dicarboxyethyl)-AMP <=> Fumarate + AMP (R01083, EC 4.3.2.2). Catalysed by adenylosuccinate lyase: DRB87_04335.
3. AMP <=> ADP. ATP + AMP <=> 2 ADP (R00127, EC 2.7.4.3). Catalysed by adenylate kinase: DRB87_17965.
4. ADP <=> ATP. ATP + NDP <=> ADP + Nucleoside triphosphate (R00331, EC 2.7.4.6). Catalysed by nucleoside-diphosphate kinase: DRB87_09060.

Deoxyribonucleotide biosynthesis, ADP/GDP/CDP/UDP => dATP/dGTP/dCTP/dUTP (module M00053, partly present)
1. ADP => dADP. dADP + Thioredoxin disulfide + H2O <=> Thioredoxin + ADP (R02017, EC 1.17.4.1). Catalysed by ribonucleoside-diphosphate reductase alpha chain: DRB87_11620.
2. dADP <=> dATP. ATP + dADP <=> ADP + dATP (R01137, EC 2.7.4.6). Catalysed by nucleoside-diphosphate kinase: DRB87_09060.
3. New starting compound: GDP => dGDP. dGDP + Thioredoxin disulfide + H2O <=> GDP + Thioredoxin (R02019, EC 1.17.4.1). Catalysed by ribonucleoside-diphosphate reductase alpha chain: DRB87_11620.
4. dGDP <=> dGTP. ATP + dGDP <=> ADP + dGTP (R01857, EC 2.7.4.6). Catalysed by nucleoside-diphosphate kinase: DRB87_09060.
5. New starting compound: CDP => dCDP. dCDP + Thioredoxin disulfide + H2O <=> Thioredoxin + CDP (R02024, EC 1.17.4.1). Catalysed by ribonucleoside-diphosphate reductase alpha chain: DRB87_11620.
6. dCDP <=> dCTP. ATP + dCDP <=> ADP + dCTP (R02326, EC 2.7.4.6). Catalysed by nucleoside-diphosphate kinase: DRB87_09060.
7. New starting compound: UDP <=> dUDP. dUDP + Thioredoxin disulfide + H2O <=> Thioredoxin + UDP (R02018, EC 1.17.4.1). Catalysed by ribonucleoside-diphosphate reductase alpha chain: DRB87_11620.
8. dUDP <=> dUTP. ATP + dUDP <=> ADP + dUTP (R02331, EC 2.7.4.6). Catalysed by nucleoside-diphosphate kinase: DRB87_09060.

Pyrimidine deoxyribonucleotide biosynthesis, UDP => dTTP (module M00938, partly present)
1. UDP <=> dUDP. Reaction R02018 (DRB87_11620), as in step 7 of module M00053.
2. dUDP <=> dUTP. Reaction R02331 (DRB87_09060), as in step 8 of module M00053.
3. dUTP => dUMP. dUTP + H2O <=> dUMP + Diphosphate (R02100, EC 3.6.1.23). Catalysed by dUTP diphosphatase: DRB87_17830.
4. dUMP => dTMP. dUMP + 5,10-Methylenetetrahydrofolate <=> Dihydrofolate + dTMP (R02101, EC 2.1.1.45). Catalysed by thymidylate synthase: DRB87_07920.
5. dTMP => dTDP. ATP + dTMP <=> ADP + dTDP (R02094, EC 2.7.4.9). Catalysed by dTMP kinase: DRB87_12520.
6. dTDP <=> dTTP. ATP + dTDP <=> ADP + dTTP (R02093, EC 2.7.4.6). Catalysed by nucleoside-diphosphate kinase: DRB87_09060.

Adenine ribonucleotide degradation, AMP => Urate (module M00958, partly present)
1. AMP => IMP. Reaction R00181. No gene is listed for this step.
2. IMP => Inosine. IMP + H2O <=> Inosine + Orthophosphate (R01126, EC 3.1.3.5). Catalysed by 5'-nucleotidase: DRB87_03855; 5'/3'-nucleotidase: DRB87_09025.
3. From the substrate of step 1: AMP => Adenosine. AMP + H2O <=> Adenosine + Orthophosphate (R00183, EC 3.1.3.5). Catalysed by 5'-nucleotidase: DRB87_03855; 5'/3'-nucleotidase: DRB87_09025.
4. Adenosine => Inosine. Adenosine + H2O <=> Inosine + Ammonia (R01560, EC 3.5.4.4). Catalysed by purine-nucleoside/S-methyl-5'-thioadenosine phosphorylase / adenosine deaminase: pgeF (DRB87_13120).
5. Inosine <=> Hypoxanthine. Inosine + Orthophosphate <=> Hypoxanthine + alpha-D-Ribose 1-phosphate (R01863, EC 2.4.2.1). Catalysed by purine-nucleoside/S-methyl-5'-thioadenosine phosphorylase / adenosine deaminase: pgeF; purine/pyrimidine-nucleoside phosphorylase: DRB87_18000.
6. Hypoxanthine => Xanthine. Hypoxanthine + NAD+ + H2O <=> Xanthine + NADH + H+ (R01768, EC 1.17.1.4). Catalysed by xanthine dehydrogenase large subunit: xdhB (DRB87_15600).
7. Xanthine => Urate. Xanthine + NAD+ + H2O <=> Urate + NADH + H+ (R02103, EC 1.17.1.4). Catalysed by xanthine dehydrogenase large subunit: xdhB.

Pyrimidine ribonucleotide biosynthesis, UMP => UDP/UTP,CDP/CTP (module M00052, partly present)
1. UMP <=> UDP. ATP + UMP <=> ADP + UDP (R00158, EC 2.7.4.22). Catalysed by uridylate kinase: DRB87_10160.
2. UDP <=> UTP. ATP + UDP <=> ADP + UTP (R00156, EC 2.7.4.6). Catalysed by nucleoside-diphosphate kinase: DRB87_09060.
3. UTP => CTP. Reaction R00571 or R00573. No gene is listed for this step.
4. CTP <=> CDP. ATP + CDP <=> ADP + CTP (R00570, EC 2.7.4.6). Catalysed by nucleoside-diphosphate kinase: DRB87_09060.

Guanine ribonucleotide degradation, GMP => Urate (module M00959, partly present)
1. GMP => Guanosine. GMP + H2O <=> Guanosine + Orthophosphate (R01227, EC 3.1.3.5). Catalysed by 5'-nucleotidase: DRB87_03855; 5'/3'-nucleotidase: DRB87_09025.
2. Guanosine <=> Guanine. Guanosine + Orthophosphate <=> Guanine + alpha-D-Ribose 1-phosphate (R02147, EC 2.4.2.1). Catalysed by purine-nucleoside/S-methyl-5'-thioadenosine phosphorylase / adenosine deaminase: pgeF; purine/pyrimidine-nucleoside phosphorylase: DRB87_18000.
3. Guanine => Xanthine. Guanine + H2O <=> Xanthine + Ammonia (R01676, EC 3.5.4.3). Catalysed by guanine deaminase: guaD (DRB87_15620).
4. Xanthine => Urate. Reaction R02103 (xdhB), as in step 7 of module M00958.

Further reactions
  AMP => Adenine. AMP + H2O <=> Adenine + D-Ribose 5-phosphate (R00182, EC 3.2.2.4). Catalysed by AMP nucleosidase: DRB87_05295.
  Adenine <=> AMP. AMP + Diphosphate <=> Adenine + 5-Phospho-alpha-D-ribose 1-diphosphate (R00190, EC 2.4.2.7). Catalysed by adenine phosphoribosyltransferase: DRB87_02815.
  Adenine => Hypoxanthine. Adenine + H2O <=> Hypoxanthine + Ammonia (R01244, EC 3.5.4.2). Catalysed by adenine deaminase: DRB87_15610.
  Hypoxanthine => IMP. IMP + Diphosphate <=> Hypoxanthine + 5-Phospho-alpha-D-ribose 1-diphosphate (R01132, EC 2.4.2.8). Catalysed by hypoxanthine phosphoribosyltransferase: DRB87_19965.
  dGTP => Deoxyguanosine. dGTP + H2O <=> Deoxyguanosine + Triphosphate (R01856, EC 3.1.5.1). Catalysed by dGTPase: DRB87_21180.
  dGMP => Deoxyguanosine. dGMP + H2O <=> Deoxyguanosine + Orthophosphate (R01968, EC 3.1.3.5). Catalysed by 5'-nucleotidase: DRB87_03855; 5'/3'-nucleotidase: DRB87_09025.
  Guanine => GMP. GMP + Diphosphate <=> Guanine + 5-Phospho-alpha-D-ribose 1-diphosphate (R01229, EC 2.4.2.8). Catalysed by hypoxanthine phosphoribosyltransferase: DRB87_19965.
  dGMP <=> dGDP. ATP + dGMP <=> ADP + dGDP (R02090, EC 2.7.4.8). Catalysed by guanylate kinase: DRB87_13970.
  Cytosine => Uracil. Cytosine + H2O <=> Uracil + Ammonia (R00974, EC 3.5.4.1). Catalysed by cytosine/creatinine deaminase: DRB87_12055.
  Uracil => UMP. UMP + Diphosphate <=> Uracil + 5-Phospho-alpha-D-ribose 1-diphosphate (R00966, EC 2.4.2.9). Catalysed by uracil phosphoribosyltransferase: DRB87_17325.
  UMP => Uridine. UMP + H2O <=> Uridine + Orthophosphate (R00963, EC 3.1.3.5). Catalysed by 5'-nucleotidase: DRB87_03855; 5'/3'-nucleotidase: DRB87_09025.
  Uridine <=> Uracil. Uridine + Orthophosphate <=> Uracil + alpha-D-Ribose 1-phosphate (R01876, EC 2.4.2.2). Catalysed by purine/pyrimidine-nucleoside phosphorylase: DRB87_18000.
  CMP => Cytidine. CMP + H2O <=> Cytidine + Orthophosphate (R00511, EC 3.1.3.5). Catalysed by 5'-nucleotidase: DRB87_03855; 5'/3'-nucleotidase: DRB87_09025.
  CMP <=> CDP. ATP + CMP <=> ADP + CDP (R00512, EC 2.7.4.25). Catalysed by CMP/dCMP kinase: DRB87_05715.
  Cytidine <=> Cytosine. Cytidine + Orthophosphate <=> Cytosine + alpha-D-Ribose 1-phosphate (R02296, EC 2.4.2.2). Catalysed by purine/pyrimidine-nucleoside phosphorylase: DRB87_18000.
  dUMP => dUDP. ATP + dUMP <=> ADP + dUDP (R02098, EC 2.7.4.9). Catalysed by dTMP kinase: DRB87_12520.
  dUMP => Deoxyuridine. dUMP + H2O <=> Deoxyuridine + Orthophosphate (R02102, EC 3.1.3.5). Catalysed by 5'-nucleotidase: DRB87_03855; 5'/3'-nucleotidase: DRB87_09025.
  dCMP => Deoxycytidine. dCMP + H2O <=> Deoxycytidine + Orthophosphate (R01664, EC 3.1.3.5). Catalysed by 5'-nucleotidase: DRB87_03855; 5'/3'-nucleotidase: DRB87_09025.
  dCMP <=> dCDP. ATP + dCMP <=> ADP + dCDP (R01665, EC 2.7.4.25). Catalysed by CMP/dCMP kinase: DRB87_05715.
  dCTP => dUTP. dCTP + H2O <=> dUTP + Ammonia (R02325, EC 3.5.4.13). Catalysed by dCTP deaminase: DRB87_05960.
  dTMP => Thymidine. dTMP + H2O <=> Thymidine + Orthophosphate (R01569, EC 3.1.3.5). Catalysed by 5'-nucleotidase: DRB87_03855; 5'/3'-nucleotidase: DRB87_09025.
  Thymidine <=> Thymine. Thymidine + Orthophosphate <=> Thymine + 2-Deoxy-D-ribose 1-phosphate (R01570, EC 2.4.2.2, 2.4.2.4). Catalysed by thymidine phosphorylase: DRB87_11740; purine/pyrimidine-nucleoside phosphorylase: DRB87_18000.
  dTTP => dTMP. dTTP + H2O <=> dTMP + Diphosphate (R11323, EC 3.6.1.-). Catalysed by nucleoside triphosphate pyrophosphatase: DRB87_17400.
  Adenosine <=> AMP. ATP + Adenosine <=> ADP + AMP (R00185, EC 2.7.1.20). Catalysed by adenosine kinase: DRB87_19910.
  Adenosine <=> Adenine. Adenosine + Orthophosphate <=> Adenine + alpha-D-Ribose 1-phosphate (R01561, EC 2.4.2.1). Catalysed by purine-nucleoside/S-methyl-5'-thioadenosine phosphorylase / adenosine deaminase: pgeF; purine/pyrimidine-nucleoside phosphorylase: DRB87_18000.
  Xanthine => Xanthosine 5'-phosphate. Xanthosine 5'-phosphate + Diphosphate <=> Xanthine + 5-Phospho-alpha-D-ribose 1-diphosphate (R02142, EC 2.4.2.8). Catalysed by hypoxanthine phosphoribosyltransferase: DRB87_19965.
  Xanthosine 5'-phosphate => Xanthosine. Xanthosine 5'-phosphate + H2O <=> Xanthosine + Orthophosphate (R02719, EC 3.1.3.5). Catalysed by 5'-nucleotidase: DRB87_03855; 5'/3'-nucleotidase: DRB87_09025.
  Xanthosine <=> Xanthine. Xanthosine + Orthophosphate <=> Xanthine + alpha-D-Ribose 1-phosphate (R02297, EC 2.4.2.1). Catalysed by purine/pyrimidine-nucleoside phosphorylase: DRB87_18000.
  UTP => UMP. UTP + H2O <=> UMP + Diphosphate (R00662, EC 3.6.1.-). Catalysed by nucleoside triphosphate pyrophosphatase: DRB87_17400; UTP pyrophosphatase: DRB87_20800.
  CTP => CMP. CTP + H2O <=> CMP + Diphosphate (R00515, EC 3.6.1.-). Catalysed by nucleoside triphosphate pyrophosphatase: DRB87_17400.
  XTP => Xanthosine 5'-phosphate. XTP + H2O <=> Xanthosine 5'-phosphate + Diphosphate (R02720, EC 3.6.1.66). Catalysed by XTP/dITP diphosphohydrolase: rdgB (DRB87_13985).
  dIDP <=> dITP. ATP + dIDP <=> ADP + dITP (R03530, EC 2.7.4.6). Catalysed by nucleoside-diphosphate kinase: DRB87_09060.
  dITP => 2'-Deoxyinosine 5'-phosphate. dITP + H2O <=> 2'-Deoxyinosine 5'-phosphate + Diphosphate (R03531, EC 3.6.1.66). Catalysed by XTP/dITP diphosphohydrolase: rdgB.
  2'-Deoxyinosine 5'-phosphate => Deoxyinosine. 2'-Deoxyinosine 5'-phosphate + H2O <=> Deoxyinosine + Orthophosphate (R12958, EC 3.1.3.5). Catalysed by 5'-nucleotidase: DRB87_03855; 5'/3'-nucleotidase: DRB87_09025.
  IDP <=> ITP. ATP + IDP <=> ADP + ITP (R00722, EC 2.7.4.6). Catalysed by nucleoside-diphosphate kinase: DRB87_09060.
  dAMP <=> dADP. ATP + dAMP <=> ADP + dADP (R01547, EC 2.7.4.3). Catalysed by adenylate kinase: DRB87_17965.
  dAMP => Deoxyadenosine. dAMP + H2O <=> Deoxyadenosine + Orthophosphate (R02088, EC 3.1.3.5). Catalysed by 5'-nucleotidase: DRB87_03855; 5'/3'-nucleotidase: DRB87_09025.

Modules complete in this genome
  Adenine ribonucleotide biosynthesis, IMP => ADP,ATP (M00049)
  Guanine ribonucleotide biosynthesis, IMP => GDP,GTP (M00050)
